UTP and CTP dephosphorylation I in an organism or community that the file does not name
Subsystem of B_thetaiotaomicron_VPI5482 (cumbof/muODE), a genome-scale metabolic model of an organism or community that the file does not name. It holds 19 reactions and 8 genes.

reaction | equation | compartment | EC | gene rule | PMID
ATP phosphohydrolase (protein-secreting) | H2O + ATP => H+ + ADP + Phosphate | cytosol | 7.1.2.2 | NC_004663_1_1334 or NC_004663_1_737 or NC_004663_1_119 or NC_004663_1_1326 or NC_004663_1_823 | -
Adenosine 5'-monophosphate phosphohydrolase | H2O + AMP => Phosphate + Adenosine | cytosol | 3.1.3.5 | NC_004663_1_4108 | -
Cytidine-5'-monophosphate phosphohydrolase | H2O + CMP => Phosphate + Cytidine | cytosol | 3.1.3.5 | NC_004663_1_4108 | -
UTP:ammonia ligase(ADP-forming) | ATP + NH3 + UTP => 2 H+ + ADP + Phosphate + CTP | cytosol | 6.3.4.2 | NC_004663_1_599 | -
UTP:L-glutamine amido-ligase (ADP-forming) | H2O + ATP + L-Glutamine + UTP => 2 H+ + ADP + Phosphate + L-Glutamate + CTP | cytosol | 6.3.4.2 | NC_004663_1_599 | -
Uridine 5'-monophosphate phosphohydrolase | H2O + UMP => Phosphate + Uridine | cytosol | 3.1.3.5 | NC_004663_1_4108 | -
Inosine 5'-monophosphate phosphohydrolase | H2O + IMP => Phosphate + Inosine | cytosol | 3.1.3.5 | NC_004663_1_4108 | -
Guanosine 5'-monophosphate phosphohydrolase | H2O + GMP => Phosphate + Guanosine | cytosol | 3.1.3.5 | NC_004663_1_4108 | -
Thymidylate 5'-phosphohydrolase | H2O + dTMP => Phosphate + Thymidine | cytosol | 3.1.3.5 | NC_004663_1_4108 | -
dCDP nucleotidohydrolase | H2O + dCDP => 2 H+ + Phosphate + dCMP | cytosol | 3.6.1.9, 3.6.1.12, 3.6.1.65 | NC_004663_1_1718 | -
2'-Deoxycytidine 5'-monophosphate phosphohydrolase | H2O + dCMP => Phosphate + Deoxycytidine | cytosol | 3.1.3.5 | NC_004663_1_4108 | -
2'-Deoxyguanosine 5'-monophosphate phosphohydrolase | H2O + dGMP => Phosphate + Deoxyguanosine | cytosol | 3.1.3.5 | NC_004663_1_4108 | -
2'-Deoxyadenosine 5'-monophosphate phosphohydrolase | H2O + dAMP => Phosphate + Deoxyadenosine | cytosol | 3.1.3.5 | NC_004663_1_4108 | -
2'-Deoxyuridine 5'-monophosphate phosphohydrolase | H2O + dUMP => Phosphate + Deoxyuridine | cytosol | 3.1.3.5 | NC_004663_1_4108 | -
Nicotinamide ribonucleotide phosphohydrolase | H2O + Nicotinamide ribonucleotide => Phosphate + N-Ribosylnicotinamide | cytosol | 3.1.3.5 | NC_004663_1_4108 | -
Xanthosine 5'-phosphate phosphohydrolase | H2O + XMP => Phosphate + Xanthosine | cytosol | 3.1.3.5 | NC_004663_1_4108 | -
Nicotinate D-ribonucleotide phosphohydrolase | H2O + Nicotinate ribonucleotide => Phosphate + Nicotinate D-ribonucleoside | cytosol | 3.1.3.5 | NC_004663_1_4108 | -
5'-ribonucleotide phosphohydrolase | H2O + 5'-Ribonucleotide => H+ + Phosphate + Ribonucleoside | cytosol | 3.1.3.5 | NC_004663_1_4108 | -
5'-nucleotidase (dIMP) | H2O + dIMP => Phosphate + Deoxyinosine | cytosol | 3.1.3.5 | NC_004663_1_4108 | -

Genes: NC_004663_1_1334, NC_004663_1_737, NC_004663_1_119, NC_004663_1_1326, NC_004663_1_823, NC_004663_1_4108, NC_004663_1_599, NC_004663_1_1718